Pathway: ABC transporters - Escherichia sp. F1
KEGG pathway esf02010
Organism: Escherichia sp. F1 (Prokaryotes > Bacteria > Enterobacteria > Escherichia)
Derived from the reference map by orthology, which does not show that the pathway is active here.
Only part of this genome's gene assignments is listed here.
Class: Environmental Information Processing > Membrane transport

Interactions and regulation (reference wiring, genes placed by orthology):
Sulfate/Thiosulfate is linked to the complex of cysT + cysP (relation type not given).
Orthophosphate is linked to the complex of pstA + pstC + pstS (relation type not given).
L-Lysine/L-Arginine/L-Ornithine is linked to the complex of argT + hisQ + hisP (relation type not given).
L-Glutamine is linked to the complex of glnQ + glnP + glnH (relation type not given).
Orthophosphoric monoester is linked to the complex of phnC + phnE + phnD (relation type not given).
L-Histidine is linked to the complex of hisP + hisQ + hisJ (relation type not given).
Taurine is linked to the complex of tauB + tauA (relation type not given).
Alkanesulfonate is linked to the complex of ssuB + ssuC (relation type not given).
L-Arginine is linked to the complex of artM + artJ (relation type not given).
L-Glutamate/L-Aspartate is linked to the complex of gltL + gltJ + gltK + gltI (relation type not given).
Spermidine/Putrescine is linked to the complex of potA + potB + potC + potD (relation type not given).
Thiamine is linked to the complex of thiQ + thiP (relation type not given).
Molybdate is linked to the complex of modF + modA (relation type not given).
L-Cystine is linked to the complex of tcyN + tcyL + tcyJ (relation type not given).
L-Amino acid is linked to ACK8NJ_02290 [aapJ] (relation type not given).
Lipoprotein is linked to lolE/lolC (relation type not given).
Putrescine is linked to the complex of potI + potH (relation type not given).
Lipopolysaccharide is linked to the complex of lptB + lptG + lptF (relation type not given).
Heme is linked to the complex of ccmA + ccmB (relation type not given).
Maltose/Maltodextrin is linked to the complex of malG + malF + malE (relation type not given).
Betaine/Choline/L-Proline is linked to the complex of proW + proX (relation type not given).
Betaine/Choline/L-Proline is linked to the complex of yehX + osmF (relation type not given).
L-Valine/L-Leucine/L-Isoleucine is linked to the complex of livF + livG + livH + livJ/livK (relation type not given).
D-Methionine is linked to the complex of metN + nlpA/metQ (relation type not given).
Oligopeptide is linked to the complex of oppF + oppD + oppC + oppB + mppA/oppA (relation type not given).
Dipeptide/Heme/5-Aminolevulinate is linked to the complex of dppF + dppD + dppC + dppB + dppA (relation type not given).
Glutathione is linked to the complex of gsiA + gsiD + gsiB (relation type not given).
Nickel(2+) is linked to the complex of nikE + nikD + nikA (relation type not given).
Phospholipid is linked to the complex of mlaF + mlaE + mlaC + mlaD + mlaB (relation type not given).
Vitamin B12 is linked to the complex of btuD + btuC + btuF (relation type not given).
Coelichelin/Fe-enterobactin is linked to the complex of fepD + fepC + fepG (relation type not given).
Fe(III)hydroxamate is linked to the complex of fhuD + fhuC (relation type not given).
Zinc cation is linked to the complex of znuC + znuB + znuA (relation type not given).
L-Arabinose is linked to the complex of araG + araH + araF (relation type not given).
Methyl beta-D-galactoside is linked to the complex of mglA + mglC + mglB (relation type not given).
D-Xylose is linked to xylF (relation type not given).
AI-2/D-Ribose/D-Xylose is linked to the complex of rbsC + rbsB (relation type not given).
D-Galactofuranose is linked to the complex of ytfQ + ytfR (relation type not given).
D-Allose is linked to alsA (relation type not given).
AI-2 is linked to the complex of lsrA + lsrD + lsrB (relation type not given).
sn-Glycerol 3-phosphate is linked to the complex of ugpC + ugpE + ugpB (relation type not given).

Genes:
livG (ACK8NJ_01365): branched-chain amino acid transport system ATP-binding protein [K01995]
livF (ACK8NJ_01370): branched-chain amino acid transport system ATP-binding protein [K01996]
livH (ACK8NJ_01355): branched-chain amino acid transport system permease protein [K01997]
livJ (ACK8NJ_01340): branched-chain amino acid transport system substrate-binding protein [K01999]
livK (ACK8NJ_01350): branched-chain amino acid transport system substrate-binding protein [K01999]
proW (ACK8NJ_05565): glycine betaine/proline transport system permease protein [K02001]
proX (ACK8NJ_05560): glycine betaine/proline transport system substrate-binding protein [K02002]
modA (ACK8NJ_16085): molybdate transport system substrate-binding protein [K02020]
pstC (ACK8NJ_23655): phosphate transport system permease protein [K02037]
pstA (ACK8NJ_23660): phosphate transport system permease protein [K02038]
pstS (ACK8NJ_23650): phosphate transport system substrate-binding protein [K02040]
phnC (ACK8NJ_21740): phosphonate transport system ATP-binding protein [K02041; EC 7.3.2.2]
phnE (ACK8NJ_21750): phosphonate transport system permease protein [K02042]
phnD (ACK8NJ_21745): phosphonate transport system substrate-binding protein [K02044]
cysT (ACK8NJ_06690): sulfate/thiosulfate transport system permease protein [K02046]
cysP (ACK8NJ_06685): sulfate/thiosulfate transport system substrate-binding protein [K02048]
thiQ (ACK8NJ_19530): thiamine transport system ATP-binding protein [K02062; EC 7.6.2.15]
thiP (ACK8NJ_19525): thiamine/thiamine pyrophosphate ABC transporter permease ThiP [K02063]
mlaF (ACK8NJ_02615): phospholipid/cholesterol/gamma-HCH transport system ATP-binding protein [K02065]
mlaE (ACK8NJ_02620): phospholipid/cholesterol/gamma-HCH transport system permease protein [K02066]
mlaD (ACK8NJ_02625): phospholipid/cholesterol/gamma-HCH transport system substrate-binding protein [K02067]
metN (ACK8NJ_18855): D-methionine transport system ATP-binding protein [K02071]
nlpA (ACK8NJ_00275): D-methionine transport system substrate-binding protein [K02073]
metQ (ACK8NJ_18865): D-methionine transport system substrate-binding protein [K02073]
ccmA (ACK8NJ_08255): heme exporter protein A [K02193; EC 7.6.2.5]
ccmB (ACK8NJ_08260): heme exporter protein B [K02194]
ccmD (ACK8NJ_08270): heme exporter protein D [K02196]
tcyJ (ACK8NJ_09595): L-cystine transport system substrate-binding protein [K02424]
macB (ACK8NJ_15490): macrolide transport system ATP-binding/permease protein [K05685; EC 7.6.2.-]
modF (ACK8NJ_16100): molybdate transport system ATP-binding protein [K05776]
ugpB (ACK8NJ_01385): sn-glycerol 3-phosphate transport system substrate-binding protein [K05813]
ugpE (ACK8NJ_01395): sn-glycerol 3-phosphate transport system permease protein [K05815]
ugpC (ACK8NJ_01400): sn-glycerol 3-phosphate transport system ATP-binding protein [K05816; EC 7.6.2.10]
osmF (ACK8NJ_08630): osmoprotectant transport system substrate-binding protein [K05845]
yehX (ACK8NJ_08640): osmoprotectant transport system ATP-binding protein [K05847; EC 7.6.2.9]
btuC (ACK8NJ_10670): vitamin B12 transport system permease protein [K06073]
btuD (ACK8NJ_10680): vitamin B12 transport system ATP-binding protein [K06074; EC 7.6.2.8]
yojI (ACK8NJ_08200): multidrug/microcin transport system ATP-binding/permease protein [K06159]
rbsD (ACK8NJ_23550): D-ribose pyranase [K06726; EC 5.4.99.62]
btuF (ACK8NJ_19055): vitamin B12 transport system substrate-binding protein [K06858]
lptB (ACK8NJ_02585): lipopolysaccharide export system ATP-binding protein [K06861; EC 7.5.2.5]
lptF (ACK8NJ_03655): lipopolysaccharide export system permease protein [K07091]
lptF (ACK8NJ_20510): lipopolysaccharide export system permease protein [K07091]
mlaB (ACK8NJ_02635): phospholipid transport system transporter-binding protein [K07122]
mlaC (ACK8NJ_02630): phospholipid transport system substrate-binding protein [K07323]
lolE (ACK8NJ_14150): lipoprotein-releasing system permease protein [K09808]
lolC (ACK8NJ_14160): lipoprotein-releasing system permease protein [K09808]
ftsX (ACK8NJ_01330): cell division transport system permease protein [K09811]
ftsE (ACK8NJ_01325): cell division transport system ATP-binding protein [K09812]
znuA (ACK8NJ_09905): zinc transport system substrate-binding protein [K09815]
znuB (ACK8NJ_09895): zinc transport system permease protein [K09816]
znuC (ACK8NJ_09900): zinc transport system ATP-binding protein [K09817; EC 7.2.2.20]
ACK8NJ_02290: amino acid ABC transporter substrate-binding protein [K09969]
artJ (ACK8NJ_15590): arginine transport system substrate-binding protein [K09996]
artM (ACK8NJ_15585): arginine transport system permease protein [K09998]
gltI (ACK8NJ_16625): glutamate/aspartate transport system substrate-binding protein [K10001]
gltK (ACK8NJ_16635): glutamate/aspartate transport system permease protein [K10002]
gltJ (ACK8NJ_16630): glutamate/aspartate transport system permease protein [K10003]
gltL (ACK8NJ_16640): glutamate/aspartate transport system ATP-binding protein [K10004; EC 7.4.2.1]
tcyL (ACK8NJ_09605): L-cystine transport system permease protein [K10009]
tcyN (ACK8NJ_09610): L-cystine transport system ATP-binding protein [K10010; EC 7.4.2.1]
argT (ACK8NJ_07475): lysine/arginine/ornithine transport system substrate-binding protein [K10013]
hisJ (ACK8NJ_07480): histidine transport system substrate-binding protein [K10014]
hisQ (ACK8NJ_07485): histidine transport system permease protein [K10016]
hisP (ACK8NJ_07495): histidine transport system ATP-binding protein [K10017; EC 7.4.2.1]
glnH (ACK8NJ_15840): glutamine transport system substrate-binding protein [K10036]
glnP (ACK8NJ_15845): glutamine transport system permease protein [K10037]
glnQ (ACK8NJ_15850): glutamine transport system ATP-binding protein [K10038; EC 7.4.2.1]
malE (ACK8NJ_22100): maltose/maltodextrin transport system substrate-binding protein [K10108]
malF (ACK8NJ_22105): maltose/maltodextrin transport system permease protein [K10109]
malG (ACK8NJ_22110): maltose/maltodextrin transport system permease protein [K10110]
rbsB (ACK8NJ_23535): ribose transport system substrate-binding protein [K10439]
rbsC (ACK8NJ_23540): ribose transport system permease protein [K10440]
araF (ACK8NJ_09700): L-arabinose transport system substrate-binding protein [K10537]
araH (ACK8NJ_09710): L-arabinose transport system permease protein [K10538]
araG (ACK8NJ_09705): L-arabinose transport system ATP-binding protein [K10539; EC 7.5.2.12]
mglB (ACK8NJ_08505): methyl-galactoside transport system substrate-binding protein [K10540]
mglC (ACK8NJ_08515): methyl-galactoside transport system permease protein [K10541]
mglA (ACK8NJ_08510): methyl-galactoside transport system ATP-binding protein [K10542; EC 7.5.2.11]
xylF (ACK8NJ_00740): D-xylose transport system substrate-binding protein [K10543]
alsA (ACK8NJ_21830): D-allose transport system ATP-binding protein [K10551; EC 7.5.2.8]
lsrB (ACK8NJ_11575): AI-2 transport system substrate-binding protein [K10555]
lsrD (ACK8NJ_11580): AI-2 transport system permease protein [K10557]
lsrA (ACK8NJ_11590): AI-2 transport system ATP-binding protein [K10558]
ytfR (ACK8NJ_20680): galactofuranose transport system ATP-binding protein [K10820; EC 7.5.2.9]
oppF (ACK8NJ_13220): oligopeptide transport system ATP-binding protein [K10823]
nikE (ACK8NJ_01240): nickel transport system ATP-binding protein [K10824; EC 7.2.2.11]
fhuC (ACK8NJ_19100): ferric hydroxamate transport system ATP-binding protein [K10829; EC 7.2.2.16]
tauB (ACK8NJ_17930): taurine transport system ATP-binding protein [K10831; EC 7.6.2.7]
potD (ACK8NJ_14125): spermidine/putrescine transport system substrate-binding protein [K11069]
potC (ACK8NJ_14120): spermidine/putrescine transport system permease protein [K11070]
potB (ACK8NJ_13795): spermidine/putrescine transport system permease protein [K11071]
potA (ACK8NJ_13790): spermidine/putrescine transport system ATP-binding protein [K11072; EC 7.6.2.11]
potI (ACK8NJ_15605): putrescine transport system permease protein [K11074]
potH (ACK8NJ_15610): putrescine transport system permease protein [K11075]
lptG (ACK8NJ_20505): lipopolysaccharide export system permease protein [K11720]
dppA (ACK8NJ_00860): dipeptide transport system substrate-binding protein [K12368]
dppB (ACK8NJ_00865): dipeptide transport system permease protein [K12369]
dppC (ACK8NJ_00870): dipeptide transport system permease protein [K12370]
dppD (ACK8NJ_00875): dipeptide transport system ATP-binding protein [K12371]
dppF (ACK8NJ_00880): dipeptide transport system ATP-binding protein [K12372]
gsiB (ACK8NJ_15740): glutathione transport system substrate-binding protein [K13889]
gsiD (ACK8NJ_15730): glutathione transport system permease protein [K13891]
gsiA (ACK8NJ_15745): glutathione transport system ATP-binding protein [K13892]
yejF (ACK8NJ_08350): microcin C transport system ATP-binding protein [K13896]
tauA (ACK8NJ_17935): taurine transport system substrate-binding protein [K15551]
ssuC (ACK8NJ_15200): sulfonate transport system permease protein [K15554]
ssuB (ACK8NJ_15205): sulfonate transport system ATP-binding protein [K15555; EC 7.6.2.14]
mppA (ACK8NJ_12730): oligopeptide transport system substrate-binding protein [K15580]
oppA (ACK8NJ_13240): oligopeptide transport system substrate-binding protein [K15580]
oppB (ACK8NJ_13235): oligopeptide transport system permease protein [K15581]
oppC (ACK8NJ_13230): oligopeptide transport system permease protein [K15582]
oppD (ACK8NJ_13225): oligopeptide transport system ATP-binding protein [K15583]
nikA (ACK8NJ_01260): nickel transport system substrate-binding protein [K15584]
nikD (ACK8NJ_01245): nickel transport system ATP-binding protein [K15587; EC 7.2.2.11]
cydC (ACK8NJ_15440): ATP-binding cassette, subfamily C, bacterial CydC [K16012]
cydD (ACK8NJ_15435): ATP-binding cassette, subfamily C, bacterial CydD [K16013]
ACK8NJ_17510: SmdA family multidrug ABC transporter permease/ATP-binding protein [K18889]
ACK8NJ_17505: SmdB family multidrug efflux ABC transporter permease/ATP-binding protein [K18890]
sapA (ACK8NJ_12915): cationic peptide transport system substrate-binding protein [K19226]
sapB (ACK8NJ_12920): cationic peptide transport system permease protein [K19227]
sapC (ACK8NJ_12925): cationic peptide transport system permease protein [K19228]
sapD (ACK8NJ_12930): cationic peptide transport system ATP-binding protein [K19229]
sapF (ACK8NJ_12935): cationic peptide transport system ATP-binding protein [K19230]
sbp (ACK8NJ_22710): sulfate/thiosulfate transport system substrate-binding protein [K23163]
fepD (ACK8NJ_16910): iron-siderophore transport system permease protein [K23186]
fepG (ACK8NJ_16915): iron-siderophore transport system permease protein [K23187]
fepC (ACK8NJ_16920): iron-siderophore transport system ATP-binding protein [K23188; EC 7.2.2.17, 7.2.2.-]
fhuD (ACK8NJ_19095): ferric hydroxamate transport system substrate-binding protein [K23227]
ytfQ (ACK8NJ_20685): galactofuranose transport system substrate-binding protein [K23508]
